Model Exported from COBRA Toolbox (hongzhonglu/yeast_GEM_multi_omics_analysis): Oxidative phosphorylation
Organism: Saccharomyces cerevisiae S288C
11 reactions and 54 genes.

1. ATP synthase
   ADP + 3 H+ + phosphate => ATP + 2 H+ + H2O  (cytoplasm)
   Genes: ATP8 and ATP6 and OLI1 and ATP1 and ATP3 and ATP16 and ATP5 and ATP17 and ATP2 and ATP7 and ATP14 and ATP18 and ATP4 and ATP15 and TIM11 and ATP20 and ATP19

2. inorganic diphosphatase
   diphosphate + H2O => H+ + 2 phosphate  (cytoplasm)
   Genes: IPP1

3. inorganic diphosphatase
   diphosphate + H2O => H+ + 2 phosphate  (cytoplasm)
   Genes: PPA2

4. NADH dehydrogenase, cytosolic/mitochondrial
   H+ + NADH + ubiquinone-6 => NAD + ubiquinol-6  (cytoplasm)
   Genes: NDE2 or NDE1

5. NADH:ubiquinone oxidoreductase
   H+ + NADH + ubiquinone-6 => NAD + ubiquinol-6  (cytoplasm)
   Genes: NDI1

6. polyphosphate phosphohydrolase, v
   H2O + polyphosphate <=> H+ + 2 phosphate  (cytoplasm)
   Genes: PPX1 or PPN1
   Note: Volatile esters and polyphosphate curation (PR #337)

7. polyphosphate phosphohydrolase, m
   H2O + polyphosphate <=> H+ + 2 phosphate  (cytoplasm)
   Genes: PPX1 or PPN1
   Note: Volatile esters and polyphosphate curation (PR #337)

8. polyphosphate phosphohydrolase, n
   H2O + polyphosphate <=> H+ + 2 phosphate  (cytoplasm)
   Genes: PPX1 or PPN1
   Note: Volatile esters and polyphosphate curation (PR #337)

9. ferrocytochrome-c:oxygen oxidoreductase
   ferrocytochrome c + 1.266 H+ + 0.25 oxygen => ferricytochrome c + 0.633 H+ + 0.5 H2O  (cytoplasm)
   Genes: (COX1 and COX2 and COX3 and COX9 and CYC7 and COX4 and COX13 and COX6 and COX5B and COX12 and COX8 and COX7) or (COX1 and COX2 and COX3 and COX9 and CYC7 and COX4 and COX13 and COX6 and COX12 and COX8 and COX7 and COX5A) or (COX1 and COX2 and COX3 and COX9 and COX4 and COX13 and COX6 and COX5B and CYC1 and COX12 and COX8 and COX7) or (COX1 and COX2 and COX3 and COX9 and COX4 and COX13 and COX6 and CYC1 and COX12 and COX8 and COX7 and COX5A) or (COX1 and COX2 and COX3 and COX9 and COX23 and COX20 and COX18 and COX16 and COX11 and COX19)
   Note: MetaNetX ID curated (PR #220)

10. ubiquinol:ferricytochrome c reductase
   2 ferricytochrome c + 1.266 H+ + ubiquinol-6 => 2 ferrocytochrome c + 2.532 H+ + ubiquinone-6  (cytoplasm)
   Genes: (COB and COR1 and QCR7 and RIP1 and CYC7 and QCR6 and QCR9 and QCR10 and QCR8 and CYT1 and QCR2) or (COB and COR1 and QCR7 and RIP1 and QCR6 and QCR9 and QCR10 and QCR8 and CYC1 and CYT1 and QCR2)

11. thiosulfate:ferricytochrome-c oxidoreductase
   2 ferricytochrome c + 2 thiosulfate <=> 2 ferrocytochrome c + tetrathionate  (cytoplasm)
   Note: added after the Biolog update (PR #149); R00029;tetrathionate_S Source | MetaNetX ID curated (PR #220) | KEGG ID curated (PR #220) | model.S(2597,3743) curated (PR #222) | model.S(2598,3743) curated (PR #222)

Genes: ATP8, ATP6, OLI1, ATP1, ATP3, ATP16, ATP5, ATP17, ATP2, ATP7, ATP14, ATP18, ATP4, ATP15, TIM11, ATP20, ATP19, COX1, COX2, COX3, COX9, CYC7, COX4, COX13, COX6, COX5B, COX12, COX8, COX7, COX5A, CYC1, COX23, COX20, COX18, COX16, COX11, COX19, COB, COR1, QCR7, RIP1, QCR6, QCR9, QCR10, QCR8, CYT1, QCR2, IPP1, PPA2, NDE2, NDE1, NDI1, PPX1, PPN1